Cardiolipin Biosynthesis CL(12:0/i-12:0/14:0/i-17:0) (SMP0267063)

Organism: Mus musculus
Category: Metabolite Pathway / Metabolic

Summary
Cardiolipin (CL) is an important component of the inner mitochondrial membrane where it constitutes about 20% of the total lipid composition. It is essential for the optimal function of numerous enzymes that are involved in mitochondrial energy metabolism (Wikipedia). Cardiolipin biosynthesis occurs mainly in the mitochondria, but there also exists an alternative synthesis route for CDP-diacylglycerol that takes place in the endoplasmic reticulum. This second route may supplement this pathway. All membrane-localized enzymes are coloured dark green in the image. First, dihydroxyacetone phosphate (or glycerone phosphate) from glycolysis is used by the cytosolic enzyme glycerol-3-phosphate dehydrogenase [NAD(+)] to synthesize sn-glycerol 3-phosphate. Second, the mitochondrial outer membrane enzyme glycerol-3-phosphate acyltransferase esterifies an acyl-group to the sn-1 position of sn-glycerol 3-phosphate to form 1-acyl-sn-glycerol 3-phosphate (lysophosphatidic acid or LPA). Third, the enzyme 1-acyl-sn-glycerol-3-phosphate acyltransferase converts LPA into phosphatidic acid (PA or 1,2-diacyl-sn-glycerol 3-phosphate) by esterifying an acyl-group to the sn-2 position of the glycerol backbone. PA is then transferred to the inner mitochondrial membrane to continue cardiolipin synthesis. Fourth, magnesium-dependent phosphatidate cytidylyltransferase catalyzes the conversion of PA into CDP-diacylglycerol. Fifth, CDP-diacylglycerol--glycerol-3-phosphate 3-phosphatidyltransferase synthesizes phosphatidylglycerophosphate (PGP). Sixth, phosphatidylglycerophosphatase and protein-tyrosine phosphatase dephosphorylates PGP to form phosphatidylglycerol (PG). Last, cardiolipin synthase catalyzes the synthesis of cardiolipin by transferring a phosphatidyl group from a second CDP-diacylglycerol to PG. It requires a divalent metal cation cofactor.

References
PMID 3027100, PMID 3755721, PMID 3015943, PMID 1721057, PMID 16682971, PMID 16141072